One subsystem of agita_genomic (mishakula-group/Dechloromonas_agitata_GSM), a genome-scale metabolic model of an organism or community that the file does not name: 5 reactions and 2 genes.

1. UTP:alpha-D-glucose-1-phosphate uridylyltransferase, EC 2.7.7.64, 2.7.7.9
   UTP-c0 + Glucose-1-phosphate-c0 <=> PPi-c0 + UDP-glucose-c0  (cytosol)
   Genes: NZ_KI912532_1_2857514_2856669
   MetaNetX MNXR100022

2. UTP:beta-L-arabinose-1-phosphate uridylyltransferase, EC 2.7.7.64, 2.7.7.9
   UTP-c0 + beta-L-Arabinose 1-phosphate-c0 <=> PPi-c0 + UDP-L-arabinose-c0  (cytosol)
   Genes: NZ_KI912532_1_2857514_2856669
   MetaNetX MNXR107934

3. UDPglucose 4-epimerase, EC 5.1.3.2
   UDP-glucose-c0 <=> UDP-galactose-c0  (cytosol)
   Genes: NZ_KI912532_1_1341163_1342161
   MetaNetX MNXR105057

4. UDP-N-acetyl-D-glucosamine 4-epimerase, EC 5.1.3.7
   UDP-N-acetylglucosamine-c0 <=> UDP-N-acetyl-D-galactosamine-c0  (cytosol)
   Genes: NZ_KI912532_1_1341163_1342161
   KEGG R00418; MetaNetX MNXR105027

5. dTDPglucose 4-epimerase, EC 5.1.3.2
   dTDPglucose-c0 <=> dTDP-galactose  (cytosol)
   Genes: NZ_KI912532_1_1341163_1342161
   KEGG R02984; MetaNetX MNXR107867

Genes: NZ_KI912532_1_2857514_2856669, NZ_KI912532_1_1341163_1342161

Subsystem: stachyose degradation